Phosphatidylethanolamine Biosynthesis PE(15:0/18:1(11Z)) (SMP0087541, PW088560)

Organism: Rattus norvegicus
Category: Metabolite Pathway / Metabolic
Propagated by homology from SMP0015120

Description:
Phosphatidylethanolamines (PE) are a class of phospholipids that incorporate a phosphoric acid headgroup into a diacylglycerol backbone. They are the second most abundant phospholipid in eukaryotic cell membranes, and contrary to phosphatidylcholine, it is concentrated with phosphatidylserine in the cell membrane's inner leaflet. In the visualization, all enzymes that are dark green in colour are membrane-localized. The first pathway synthesizes phosphatidylethanolamine from ethanolamine via the Kennedy pathway. First, the cytosol-localized enzyme choline/ethanolamine kinase catalyzes the conversion of choline into phosphocholine. Second, choline-phosphate cytidylyltransferase, localized to the endoplasmic reticulum membrane, catalyzes the conversion of phosphocholine to CDP-choline. Last, choline/ethanolaminephosphotransferase catalyzes phosphatidylcholine biosynthesis from CDP-choline. It requires either magnesium or manganese ions as cofactors. Phosphatidylethanolamine is also synthesized from phosphatidylserine at the mitochondrial inner membrane by phosphatidylserine decarboxylase. Phosphatidylserine, itself, is synthesized using a base-exchange reaction with phosphatidylcholine. This reaction is catalyzed by phosphatidylserine synthase which is located in the endoplasmic reticulum membrane.

Reactions:
1. L-Serine + PC(15:0/18:1(11Z)) => Choline + PS(15:0/18:1(11Z)); catalyst: Phosphatidylserine synthase 1 (Ptdss1); EC 2.7.8.-
2. Transport: PS(15:0/18:1(11Z)) [Endoplasmic Reticulum Membrane] => PS(15:0/18:1(11Z)) [Mitochondrial Inner Membrane]
3. PS(15:0/18:1(11Z)) => PE(15:0/18:1(11Z)) + Carbon dioxide; catalyst: Phosphatidylserine decarboxylase proenzyme, mitochondrial (Pisd)
4. Transport: PE(15:0/18:1(11Z)) [Endoplasmic Reticulum Membrane] => PE(15:0/18:1(11Z)) [Mitochondrial Inner Membrane]
5. Ethanolamine + Adenosine triphosphate => Adenosine diphosphate + Hydrogen Ion + O-Phosphoethanolamine; catalyst: Choline/ethanolamine kinase (Chka); EC 2.7.1.82
6. Cytidine triphosphate + O-Phosphoethanolamine => CDP-Ethanolamine + Pyrophosphate; catalyst: Ethanolamine-phosphate cytidylyltransferase (Pcyt2); EC 2.7.7.14
7. DG(15:0/18:1(11Z)/0:0) + CDP-Ethanolamine => Cytidine monophosphate + PE(15:0/18:1(11Z)); catalyst: Cholinephosphotransferase 1 (Chpt1)

Linked pathways:
Phosphatidylcholine Biosynthesis via PC(15:0/18:1(11Z))

Proteins:
Phosphatidylserine decarboxylase proenzyme, mitochondrial (Pisd, D3ZAW2); Phosphatidylserine synthase 1 (Ptdss1, Q5PQL5); Ethanolamine-phosphate cytidylyltransferase (Pcyt2, O88637); Choline kinase alpha (Chka, Q01134); Cholinephosphotransferase 1 (Chpt1, Q66H21)

Metabolites:
Adenosine diphosphate; Adenosine triphosphate; CDP-Ethanolamine; Carbon dioxide; Choline; Cytidine monophosphate; Cytidine triphosphate; DG(15:0/18:1(11Z)/0:0); Ethanolamine; Hydrogen Ion; L-Serine; O-Phosphoethanolamine; PC(15:0/18:1(11Z)); PE(15:0/18:1(11Z)); PS(15:0/18:1(11Z)); Pyrophosphate

References:
PMID 15057822, PMID 15632090, PMID 22673903, PMID 15489334, PMID 6862014, PMID 2618245